Biosynthesis of secondary metabolites - Niallia sp. Man26 (part 2 of 2)
KEGG pathway nil01110
Organism: Niallia sp. Man26 (Prokaryotes > Bacteria > Bacilli > Niallia)
Genes are placed on KEGG's reference pathway by orthology. The organism may not use every step.
Only part of this genome's gene assignments is listed here.

[Further reactions]
* trans,trans-Farnesyl diphosphate <=> di-trans,poly-cis-Undecaprenyl diphosphate. trans,trans-Farnesyl diphosphate + 8 Isopentenyl diphosphate <=> di-trans,poly-cis-Undecaprenyl diphosphate + 8 Diphosphate (R06447, EC 2.5.1.31). Catalysed by undecaprenyl diphosphate synthase: L8T27_007275.
* Acyl-carrier protein + Malonyl-CoA <=> Malonyl-[acyl-carrier protein]. Malonyl-CoA + Acyl-carrier protein <=> CoA + Malonyl-[acyl-carrier protein] (R01626, EC 2.3.1.39). Catalysed by [acyl-carrier-protein] S-malonyltransferase: fabD (L8T27_006935).
* Acetyl-CoA <=> Malonyl-CoA. ATP + Acetyl-CoA + HCO3- <=> ADP + Orthophosphate + Malonyl-CoA (R00742, EC 6.4.1.2). Catalysed by acetyl-CoA carboxylase, biotin carboxylase subunit: accC (L8T27_013080); acetyl-CoA carboxylase carboxyl transferase subunit alpha: accA (L8T27_014760); acetyl-CoA carboxylase carboxyl transferase subunit beta: accD (L8T27_014765); acetyl-CoA carboxylase biotin carboxyl carrier protein: accB (L8T27_013085).
* cis-beta-D-Glucosyl-2-hydroxycinnamate <=> cis-2-Hydroxycinnamate. cis-beta-D-Glucosyl-2-hydroxycinnamate + H2O <=> cis-2-Hydroxycinnamate + D-Glucose (R04998, EC 3.2.1.21). Catalysed by beta-glucosidase: bglX (L8T27_010275), L8T27_019540.
* Malonyl-CoA <=> Dodecanoyl-[acyl-carrier protein]. Malonyl-CoA + Acetyl-CoA <=> Dodecanoyl-[acyl-carrier protein] (R11671). Catalysed by 3-oxoacyl-[acyl-carrier protein] reductase: L8T27_021730; enoyl-[acyl-carrier protein] reductase I: fabI (L8T27_004710), fabI (L8T27_004830); [acyl-carrier-protein] S-malonyltransferase: fabD.
* L-Aspartate <=> Oxaloacetate. L-Aspartate + 2-Oxoglutarate <=> Oxaloacetate + L-Glutamate (R00355, EC 2.6.1.1). Catalysed by aspartate aminotransferase: L8T27_012345.
* Glycerone phosphate <=> sn-Glycerol 1-phosphate. sn-Glycerol 1-phosphate + NAD+ <=> Glycerone phosphate + NADH + H+ (R05679, EC 1.1.1.261). Catalysed by glycerol-1-phosphate dehydrogenase [NAD(P)+]: L8T27_005145.
* Glycerone phosphate <=> sn-Glycerol 1-phosphate. sn-Glycerol 1-phosphate + NADP+ <=> Glycerone phosphate + NADPH + H+ (R05680, EC 1.1.1.261). Catalysed by glycerol-1-phosphate dehydrogenase [NAD(P)+]: L8T27_005145.
* Pyruvate <=> Phosphoenolpyruvate. ATP + Pyruvate <=> ADP + Phosphoenolpyruvate (R00200, EC 2.7.1.40). Catalysed by pyruvate kinase: pyk (L8T27_014750), pyk (L8T27_016070).
* Pyruvate <=> Acetyl-CoA. Pyruvate + CoA + NAD+ <=> Acetyl-CoA + CO2 + NADH + H+ (R00209, EC 1.2.1.104). Catalysed by pyruvate dehydrogenase E1 component subunit alpha: pdhA (L8T27_006415); pyruvate dehydrogenase E1 component subunit beta: L8T27_006420; dihydrolipoyl dehydrogenase: lpdA.
* L-Tyrosine <=> 3-(4-Hydroxyphenyl)pyruvate. L-Tyrosine + 2-Oxoglutarate <=> 3-(4-Hydroxyphenyl)pyruvate + L-Glutamate (R00734, EC 2.6.1.1, 2.6.1.9). Catalysed by aspartate aminotransferase: L8T27_012345; histidinol-phosphate aminotransferase: hisC.
* Dimethylallyl diphosphate <=> tRNA containing 6-isopentenyladenosine. Dimethylallyl diphosphate + tRNA adenine <=> Diphosphate + tRNA containing 6-isopentenyladenosine (R01122, EC 2.5.1.75). Catalysed by tRNA dimethylallyltransferase: miaA (L8T27_008440).
* Menaquinone <=> Menaquinol. Menaquinone + H+ + NADH <=> Menaquinol + NAD+ (R02964, EC 1.6.5.2). Catalysed by NAD(P)H dehydrogenase (quinone): wrbA (L8T27_010205).
* Phylloquinol <=> Phylloquinone. Phylloquinone + NADH + H+ <=> Phylloquinol + NAD+ (R03816, EC 1.6.5.2). Catalysed by NAD(P)H dehydrogenase (quinone): wrbA.
* (S)-2-Acetolactate <=> (R)-Acetoin. (S)-2-Acetolactate <=> (R)-Acetoin + CO2 (R02948, EC 4.1.1.5). Catalysed by acetolactate decarboxylase: budA (L8T27_019905).
* Diacetyl <=> (S)-Acetoin. Diacetyl + NADH + H+ <=> (S)-Acetoin + NAD+ (R09078, EC 1.1.1.304). Catalysed by meso-butanediol dehydrogenase / (S,S)-butanediol dehydrogenase / diacetyl reductase: L8T27_005910.
* 2-Oxoglutarate <=> Succinyl-CoA. 2-Oxoglutarate + CoA + NAD+ <=> Succinyl-CoA + CO2 + NADH + H+ (R08549, EC 1.2.1.105). Catalysed by dihydrolipoyl dehydrogenase: lpdA; 2-oxoglutarate dehydrogenase E2 component (dihydrolipoamide succinyltransferase): odhB (L8T27_009185).
* L-Glutamate <=> 2-Oxoglutarate. 2 L-Glutamate + NADP+ <=> L-Glutamine + 2-Oxoglutarate + NADPH + H+ (R00114, EC 1.4.1.13). Catalysed by glutamate synthase (NADPH) large chain: gltB (L8T27_009490).
* L-Glutamate <=> L-Glutamyl 5-phosphate. ATP + L-Glutamate <=> ADP + L-Glutamyl 5-phosphate (R00239, EC 2.7.2.11). Catalysed by glutamate 5-kinase: proB (L8T27_010760).
* L-Glutamate <=> N-Acetyl-L-glutamate. Acetyl-CoA + L-Glutamate <=> CoA + N-Acetyl-L-glutamate (R00259, EC 2.3.1.1). Catalysed by glutamate N-acetyltransferase / amino-acid N-acetyltransferase: argJ (L8T27_004470).
* N-Acetyl-L-glutamate <=> N-Acetyl-L-glutamate 5-phosphate. ATP + N-Acetyl-L-glutamate <=> ADP + N-Acetyl-L-glutamate 5-phosphate (R02649, EC 2.7.2.8). Catalysed by acetylglutamate kinase: argB (L8T27_004475).
* Uroporphyrinogen I <=> Coproporphyrinogen I. Uroporphyrinogen I <=> Coproporphyrinogen I + 4 CO2 (R04972, EC 4.1.1.37). Catalysed by uroporphyrinogen decarboxylase: hemE.
* Heme <=> Heme O. Heme + H2O + trans,trans-Farnesyl diphosphate <=> Heme O + Diphosphate (R07411, EC 2.5.1.141). Catalysed by heme o synthase: cyoE (L8T27_006505).
* 3-Phospho-D-glycerate <=> 3-Phospho-D-glyceroyl phosphate. ATP + 3-Phospho-D-glycerate <=> ADP + 3-Phospho-D-glyceroyl phosphate (R01512, EC 2.7.2.3). Catalysed by phosphoglycerate kinase: L8T27_016415.
* L-Serine <=> Pyruvate. L-Serine <=> Pyruvate + Ammonia (R00220, EC 4.3.1.17, 4.3.1.19). Catalysed by L-serine dehydratase: sdaAB (L8T27_006910), sdaAA (L8T27_006915); threonine dehydratase: ilvA (L8T27_011965).
* O-Phospho-L-serine <=> 3-Phosphonooxypyruvate. O-Phospho-L-serine + 2-Oxoglutarate <=> 3-Phosphonooxypyruvate + L-Glutamate (R04173, EC 2.6.1.52). Catalysed by phosphoserine aminotransferase: serC (L8T27_003790).
* L-Cystathionine <=> L-Homocysteine. L-Cystathionine + H2O <=> L-Homocysteine + Ammonia + Pyruvate (R01286, EC 4.4.1.13). Catalysed by cysteine-S-conjugate beta-lyase: metC (L8T27_009155).
* 2-(2'-Methylthio)ethylmalic acid <=> 3-(2'-Methylthio)ethylmalic acid (R08620, EC 4.2.1.170). Catalysed by 3-isopropylmalate/(R)-2-methylmalate dehydratase large subunit: leuC.
* L-Homocysteine <=> L-Methionine. 5-Methyltetrahydropteroyltri-L-glutamate + L-Homocysteine <=> Tetrahydropteroyltri-L-glutamate + L-Methionine (R04405, EC 2.1.1.14). Catalysed by 5-methyltetrahydropteroyltriglutamate--homocysteine methyltransferase: metE (L8T27_023325).
* L-Homocysteine <=> L-Methionine. S-Methyl-L-methionine + L-Homocysteine <=> 2 L-Methionine (R11063, EC 2.1.1.10). Catalysed by homocysteine S-methyltransferase: mmuM (L8T27_022335).
* D-Glycerate <=> 2-Phospho-D-glycerate. D-Glycerate + ATP <=> 2-Phospho-D-glycerate + ADP (R08572, EC 2.7.1.165). Catalysed by glycerate 2-kinase: L8T27_022320.
* 2-Phospho-D-glycerate <=> Phosphoenolpyruvate. 2-Phospho-D-glycerate <=> Phosphoenolpyruvate + H2O (R00658, EC 4.2.1.11). Catalysed by enolase 1/2/3: eno (L8T27_016400).
* 2-Phospho-D-glycerate <=> 3-Phospho-D-glycerate (R01518, EC 5.4.2.12). Catalysed by 2,3-bisphosphoglycerate-independent phosphoglycerate mutase: gpmI (L8T27_016405).
* Ammonia <=> L-Glutamine. L-Glutamine + H2O <=> L-Glutamate + Ammonia (R00256, EC 3.5.1.2). Catalysed by glutaminase: glsA (L8T27_009735); phosphoribosylformylglycinamidine synthase subunit PurQ / glutaminase: purQ (L8T27_002020).
* L-Proline <=> (S)-1-Pyrroline-5-carboxylate. L-Proline + NAD+ <=> (S)-1-Pyrroline-5-carboxylate + NADH + H+ (R01248, EC 1.5.1.2). Catalysed by pyrroline-5-carboxylate reductase: proC (L8T27_003460).
* L-Proline <=> (S)-1-Pyrroline-5-carboxylate. L-Proline + NADP+ <=> (S)-1-Pyrroline-5-carboxylate + NADPH + H+ (R01251, EC 1.5.1.2). Catalysed by pyrroline-5-carboxylate reductase: proC.
* ATP + Glycerol <=> ADP + sn-Glycerol 3-phosphate (R00847, EC 2.7.1.30). Catalysed by glycerol kinase: glpK (L8T27_011660).
* Links Triacylglycerol and 1,2-Diacyl-sn-glycerol. Triacylglycerol + H2O <=> 1,2-Diacyl-sn-glycerol + Fatty acid (R02250, EC 3.1.1.3). Catalysed by triacylglycerol lipase: L8T27_021280.
* CDP-diacylglycerol <=> Phosphatidylserine. CDP-diacylglycerol + L-Serine <=> CMP + Phosphatidylserine (R01800, EC 2.7.8.8). Catalysed by CDP-diacylglycerol---serine O-phosphatidyltransferase: pssA (L8T27_013740), pssA (L8T27_021620).
* ADP <=> ATP. ATP + NDP <=> ADP + Nucleoside triphosphate (R00331, EC 2.7.4.6). Catalysed by nucleoside-diphosphate kinase: ndk (L8T27_012485).
* N-Acetyl-L-glutamate 5-semialdehyde <=> N-Acetyl-L-glutamate 5-phosphate. N-Acetyl-L-glutamate 5-semialdehyde + Orthophosphate + NADP+ <=> N-Acetyl-L-glutamate 5-phosphate + NADPH + H+ (R03443, EC 1.2.1.38). Catalysed by N-acetyl-gamma-glutamyl-phosphate reductase: argC (L8T27_004465).
* S-Adenosylmethioninamine + Putrescine <=> Spermidine. S-Adenosylmethioninamine + Putrescine <=> 5'-Methylthioadenosine + Spermidine (R01920, EC 2.5.1.16). Catalysed by spermidine synthase: speE (L8T27_018370).
* sn-Glycerol 3-phosphate <=> 1-Acyl-sn-glycerol 3-phosphate. Acyl phosphate + sn-Glycerol 3-phosphate <=> 1-Acyl-sn-glycerol 3-phosphate + Orthophosphate (R12241, EC 2.3.1.275). Catalysed by acyl phosphate:glycerol-3-phosphate acyltransferase: plsY (L8T27_002130), plsY (L8T27_009110), plsY (L8T27_022200).
* D-Ribulose 5-phosphate <=> D-Xylulose 5-phosphate (R01529, EC 5.1.3.1). Catalysed by ribulose-phosphate 3-epimerase: rpe (L8T27_005015).
* D-Fructose 1,6-bisphosphate <=> Glycerone phosphate + D-Glyceraldehyde 3-phosphate (R01068, EC 4.1.2.13). Catalysed by fructose-bisphosphate aldolase, class II: L8T27_017485.
* D-Glyceraldehyde 3-phosphate <=> Glycerone phosphate (R01015, EC 5.3.1.1). Catalysed by triosephosphate isomerase (TIM): tpiA (L8T27_016410).
* D-Glyceraldehyde 3-phosphate <=> 3-Phospho-D-glyceroyl phosphate. D-Glyceraldehyde 3-phosphate + Orthophosphate + NAD+ <=> 3-Phospho-D-glyceroyl phosphate + NADH + H+ (R01061, EC 1.2.1.12). Catalysed by glyceraldehyde 3-phosphate dehydrogenase (phosphorylating): gap (L8T27_016420).
* D-Ribose 5-phosphate <=> D-Ribulose 5-phosphate (R01056, EC 5.3.1.6). Catalysed by ribose 5-phosphate isomerase A: rpiA (L8T27_016640); ribose 5-phosphate isomerase B: rpiB (L8T27_016695), rpiB (L8T27_017865), rpiB (L8T27_018225).
* D-Fructose 6-phosphate <=> D-Fructose 1,6-bisphosphate. D-Fructose 1,6-bisphosphate + H2O <=> D-Fructose 6-phosphate + Orthophosphate (R00762, EC 3.1.3.11). Catalysed by fructose-1,6-bisphosphatase III: L8T27_013775.
* 2-Oxoadipate <=> Glutaryl-CoA. 2-Oxoadipate + CoA + NAD+ <=> Glutaryl-CoA + CO2 + NADH + H+ (R01933, EC 1.2.1.-). Catalysed by dihydrolipoyl dehydrogenase: lpdA; 2-oxoglutarate dehydrogenase E2 component (dihydrolipoamide succinyltransferase): odhB.
* Indole <=> L-Tryptophan. L-Serine + Indole <=> L-Tryptophan + H2O (R00674, EC 4.2.1.20). Catalysed by tryptophan synthase alpha chain: trpA.
* S-Adenosyl-L-methionine <=> S-Adenosylmethioninamine. S-Adenosyl-L-methionine + H+ <=> S-Adenosylmethioninamine + CO2 (R00178, EC 4.1.1.50). Catalysed by S-adenosylmethionine decarboxylase: speD (L8T27_009740).
* 2,3,4,5-Tetrahydrodipicolinate <=> N-Acetyl-L-2-amino-6-oxopimelate. 2,3,4,5-Tetrahydrodipicolinate + Acetyl-CoA + H2O <=> N-Acetyl-L-2-amino-6-oxopimelate + CoA (R04364, EC 2.3.1.89). Catalysed by tetrahydrodipicolinate N-acetyltransferase: dapD (L8T27_006355).
* L-Arginine <=> Urea + L-Ornithine. L-Arginine + H2O <=> L-Ornithine + Urea (R00551, EC 3.5.3.1). Catalysed by arginase: L8T27_024720.
* Urea-1-carboxylate <=> CO2. Urea-1-carboxylate + H2O <=> 2 CO2 + 2 Ammonia (R00005, EC 3.5.1.54). Catalysed by allophanate hydrolase: atzF (L8T27_020260).
* Agmatine <=> Putrescine. Agmatine + H2O <=> Putrescine + Urea (R01157, EC 3.5.3.11). Catalysed by agmatinase: speB (L8T27_018365).
* N1-[(S)-3-amino-3-carboxypropyl]agmatine <=> N1-(3-Aminopropyl)agmatine. N1-[(S)-3-amino-3-carboxypropyl]agmatine <=> N1-(3-Aminopropyl)agmatine + CO2 (R13284, EC 4.1.1.127). Catalysed by carboxyaminopropylagmatine decarboxylase: nspC (L8T27_015450).
* Isocitrate <=> Oxalosuccinate. Isocitrate + NADP+ <=> Oxalosuccinate + NADPH + H+ (R01899, EC 1.1.1.42). Catalysed by isocitrate dehydrogenase: icd (L8T27_014715).
* Oxalosuccinate <=> 2-Oxoglutarate. Oxalosuccinate <=> 2-Oxoglutarate + CO2 (R00268, EC 1.1.1.42). Catalysed by isocitrate dehydrogenase: icd.
* (S)-Malate <=> Fumarate. (S)-Malate <=> Fumarate + H2O (R01082, EC 4.2.1.2). Catalysed by fumarate hydratase, class II: fumC (L8T27_011255).
* beta-D-Glucose 6-phosphate <=> D-Glucono-1,5-lactone 6-phosphate. beta-D-Glucose 6-phosphate + NADP+ <=> D-Glucono-1,5-lactone 6-phosphate + NADPH + H+ (R02736, EC 1.1.1.363, 1.1.1.49). Catalysed by glucose-6-phosphate 1-dehydrogenase: zwf (L8T27_012900), zwf (L8T27_016260).
* D-Glucono-1,5-lactone 6-phosphate <=> 6-Phospho-D-gluconate. D-Glucono-1,5-lactone 6-phosphate + H2O <=> 6-Phospho-D-gluconate (R02035, EC 3.1.1.31). Catalysed by 6-phosphogluconolactonase: L8T27_003045.
* 6-Phospho-D-gluconate <=> D-Ribulose 5-phosphate. 6-Phospho-D-gluconate + NADP+ <=> D-Ribulose 5-phosphate + CO2 + NADPH + H+ (R01528, EC 1.1.1.44). Catalysed by 6-phosphogluconate dehydrogenase: gnd (L8T27_004865), gndA (L8T27_012910), gnd (L8T27_016255).
* 6-Phospho-D-gluconate <=> D-Ribulose 5-phosphate. 6-Phospho-D-gluconate + NAD+ <=> D-Ribulose 5-phosphate + CO2 + NADH + H+ (R10221, EC 1.1.1.343). Catalysed by 6-phosphogluconate dehydrogenase: gnd, gndA.
* beta-D-Glucose 6-phosphate <=> D-Glucono-1,5-lactone 6-phosphate. beta-D-Glucose 6-phosphate + NAD+ <=> D-Glucono-1,5-lactone 6-phosphate + NADH + H+ (R10907, EC 1.1.1.363). Catalysed by glucose-6-phosphate 1-dehydrogenase: zwf.
* D-Gluconic acid <=> 6-Phospho-D-gluconate. ATP + D-Gluconic acid <=> ADP + 6-Phospho-D-gluconate (R01737, EC 2.7.1.12). Catalysed by gluconokinase: gntK (L8T27_004870).
* Starch <=> D-Glucose 1-phosphate. Starch + Orthophosphate <=> Amylose + D-Glucose 1-phosphate (R02111, EC 2.4.1.1). Catalysed by glycogen phosphorylase: L8T27_015285; pullulanase: pulA (L8T27_015060).
* L-Homoserine <=> O-Succinyl-L-homoserine. Succinyl-CoA + L-Homoserine <=> CoA + O-Succinyl-L-homoserine (R01777, EC 2.3.1.46). Catalysed by homoserine O-succinyltransferase/O-acetyltransferase: metA (L8T27_012130).
* Succinate <=> Succinyl-CoA. ATP + Succinate + CoA <=> ADP + Orthophosphate + Succinyl-CoA (R00405, EC 6.2.1.5). Catalysed by succinyl-CoA synthetase alpha subunit: sucD (L8T27_007045); succinyl-CoA synthetase beta subunit: sucC (L8T27_007040).
* Succinate <=> Fumarate. Quinone + Succinate <=> Hydroquinone + Fumarate (R02164, EC 1.3.5.1). Catalysed by succinate dehydrogenase flavoprotein subunit: sdhA (L8T27_014515); succinate dehydrogenase iron-sulfur subunit: sdhB (L8T27_014510).
* L-Threonine <=> 2-Oxobutanoate. L-Threonine <=> 2-Oxobutanoate + Ammonia (R00996, EC 4.3.1.19). Catalysed by threonine dehydratase: ilvA.
* Fe-coproporphyrin III <=> Coproporphyrin III. Fe-coproporphyrin III + 2 H+ <=> Coproporphyrin III + Fe2+ (R11329, EC 4.99.1.9). Catalysed by protoporphyrin/coproporphyrin ferrochelatase: hemH.
* AMP <=> ADP. ATP + AMP <=> 2 ADP (R00127, EC 2.7.4.3). Catalysed by adenylate kinase: L8T27_000810.
* IMP <=> 1-(5'-Phosphoribosyl)-5-formamido-4-imidazolecarboxamide. IMP + H2O <=> 1-(5'-Phosphoribosyl)-5-formamido-4-imidazolecarboxamide (R01127, EC 3.5.4.10). Catalysed by phosphoribosylaminoimidazolecarboxamide formyltransferase / IMP cyclohydrolase: purH (L8T27_002045).
* IMP <=> Xanthosine 5'-phosphate. IMP + NAD+ + H2O <=> Xanthosine 5'-phosphate + NADH + H+ (R01130, EC 1.1.1.205). Catalysed by IMP dehydrogenase: guaB (L8T27_000075).
* Xanthosine 5'-phosphate <=> Xanthine. Xanthosine 5'-phosphate + Diphosphate <=> Xanthine + 5-Phospho-alpha-D-ribose 1-diphosphate (R02142, EC 2.4.2.8). Catalysed by hypoxanthine phosphoribosyltransferase: hpt (L8T27_000405).
* Xanthosine <=> Xanthine. Xanthosine + Orthophosphate <=> Xanthine + alpha-D-Ribose 1-phosphate (R02297, EC 2.4.2.1). Catalysed by purine-nucleoside phosphorylase: L8T27_012810; purine-nucleoside phosphorylase: deoD (L8T27_011885).
* Sulfate <=> Adenylyl sulfate. ATP + Sulfate <=> Diphosphate + Adenylyl sulfate (R00529, EC 2.7.7.4). Catalysed by sulfate adenylyltransferase: sat (L8T27_001100).
* L-Asparagine <=> L-Aspartate. ATP + L-Aspartate + L-Glutamine + H2O <=> AMP + Diphosphate + L-Asparagine + L-Glutamate (R00578, EC 6.3.5.4). Catalysed by asparagine synthase (glutamine-hydrolysing): asnB (L8T27_004360), asnB (L8T27_015185).
* Ethanol <=> Acetaldehyde. Ethanol + NAD+ <=> Acetaldehyde + NADH + H+ (R00754, EC 1.1.1.1). Catalysed by acetaldehyde dehydrogenase / alcohol dehydrogenase: adhE (L8T27_016580); alcohol dehydrogenase, propanol-preferring: adhP (L8T27_019210).
* 5-Phosphoribosylamine <=> 5-Phospho-alpha-D-ribose 1-diphosphate. 5-Phosphoribosylamine + Diphosphate + L-Glutamate <=> L-Glutamine + 5-Phospho-alpha-D-ribose 1-diphosphate + H2O (R01072, EC 2.4.2.14). Catalysed by amidophosphoribosyltransferase: purF (L8T27_002030).
* alpha-D-Glucose <=> beta-D-Glucose (R01602, EC 5.1.3.3). Catalysed by aldose 1-epimerase: L8T27_005140.
* Apo-[acyl-carrier protein] <=> Acyl-carrier protein. CoA + Apo-[acyl-carrier protein] <=> Adenosine 3',5'-bisphosphate + Acyl-carrier protein (R01625, EC 2.7.8.7). Catalysed by holo-[acyl-carrier protein] synthase: acpS (L8T27_001600).
* Bilirubin beta-diglucuronide <=> D-Urobilinogen. Bilirubin beta-diglucuronide + 2 H2O + 3 Reduced acceptor <=> D-Urobilinogen + 2 D-Glucuronate + 3 Acceptor (R04979, EC 3.2.1.31). Catalysed by beta-glucuronidase: L8T27_019425.
* Prunasin <=> Mandelonitrile. Prunasin + H2O <=> Mandelonitrile + D-Glucose (R02558, EC 3.2.1.21). Catalysed by beta-glucosidase: bglX, L8T27_019540.
* (R,R)-Butane-2,3-diol <=> (R)-Acetoin. (R,R)-Butane-2,3-diol + NAD+ <=> (R)-Acetoin + NADH + H+ (R02946, EC 1.1.1.4). Catalysed by meso-butanediol dehydrogenase / (S,S)-butanediol dehydrogenase / diacetyl reductase: L8T27_005910.
* Prunasin <=> Amygdalin. Prunasin + D-Glucose <=> Amygdalin + H2O (R02985, EC 3.2.1.21). Catalysed by beta-glucosidase: bglX, L8T27_019540.
* (S,S)-Butane-2,3-diol <=> (S)-Acetoin. (S,S)-Butane-2,3-diol + NAD+ <=> (S)-Acetoin + NADH + H+ (R03707, EC 1.1.1.76). Catalysed by meso-butanediol dehydrogenase / (S,S)-butanediol dehydrogenase / diacetyl reductase: L8T27_005910.
* 5-Phosphoribosylamine <=> 5'-Phosphoribosylglycinamide. ATP + 5-Phosphoribosylamine + Glycine <=> ADP + Orthophosphate + 5'-Phosphoribosylglycinamide (R04144, EC 6.3.4.13). Catalysed by phosphoribosylamine---glycine ligase: purD (L8T27_002050).
* 5'-Phosphoribosylglycinamide <=> 5'-Phosphoribosyl-N-formylglycinamide. 10-Formyltetrahydrofolate + 5'-Phosphoribosylglycinamide <=> Tetrahydrofolate + 5'-Phosphoribosyl-N-formylglycinamide (R04325, EC 2.1.2.2). Catalysed by phosphoribosylglycinamide formyltransferase 1: purN (L8T27_002040).
* 5'-Phosphoribosyl-N-formylglycinamide <=> 2-(Formamido)-N1-(5'-phosphoribosyl)acetamidine. ATP + 5'-Phosphoribosyl-N-formylglycinamide + L-Glutamine + H2O <=> ADP + Orthophosphate + 2-(Formamido)-N1-(5'-phosphoribosyl)acetamidine + L-Glutamate (R04463, EC 6.3.5.3). Catalysed by phosphoribosylformylglycinamidine synthase subunit PurS: purS (L8T27_002015); phosphoribosylformylglycinamidine synthase subunit PurQ / glutaminase: purQ; phosphoribosylformylglycinamidine synthase subunit PurL: purL (L8T27_002025).
* 2-(Formamido)-N1-(5'-phosphoribosyl)acetamidine <=> Aminoimidazole ribotide. ATP + 2-(Formamido)-N1-(5'-phosphoribosyl)acetamidine <=> ADP + Orthophosphate + Aminoimidazole ribotide (R04208, EC 6.3.3.1). Catalysed by phosphoribosylformylglycinamidine cyclo-ligase: purM (L8T27_002035).
* Aminoimidazole ribotide <=> 5-Carboxyamino-1-(5-phospho-D-ribosyl)imidazole. ATP + Aminoimidazole ribotide + HCO3- <=> ADP + Orthophosphate + 5-Carboxyamino-1-(5-phospho-D-ribosyl)imidazole (R07404, EC 6.3.4.18). Catalysed by 5-(carboxyamino)imidazole ribonucleotide synthase: purK (L8T27_002000).
* 5-Carboxyamino-1-(5-phospho-D-ribosyl)imidazole <=> 1-(5-Phospho-D-ribosyl)-5-amino-4-imidazolecarboxylate (R07405, EC 5.4.99.18). Catalysed by 5-(carboxyamino)imidazole ribonucleotide mutase: purE (L8T27_001995).
* 1-(5'-Phosphoribosyl)-5-amino-4-(N-succinocarboxamide)-imidazole <=> 1-(5'-Phosphoribosyl)-5-amino-4-imidazolecarboxamide. 1-(5'-Phosphoribosyl)-5-amino-4-(N-succinocarboxamide)-imidazole <=> Fumarate + 1-(5'-Phosphoribosyl)-5-amino-4-imidazolecarboxamide (R04559, EC 4.3.2.2). Catalysed by adenylosuccinate lyase: purB (L8T27_002005).
* 1-(5'-Phosphoribosyl)-5-amino-4-imidazolecarboxamide <=> 1-(5'-Phosphoribosyl)-5-formamido-4-imidazolecarboxamide. 10-Formyltetrahydrofolate + 1-(5'-Phosphoribosyl)-5-amino-4-imidazolecarboxamide <=> Tetrahydrofolate + 1-(5'-Phosphoribosyl)-5-formamido-4-imidazolecarboxamide (R04560, EC 2.1.2.3). Catalysed by phosphoribosylaminoimidazolecarboxamide formyltransferase / IMP cyclohydrolase: purH.
* 5'-Phosphoribosylglycinamide <=> 5'-Phosphoribosyl-N-formylglycinamide. Formate + ATP + 5'-Phosphoribosylglycinamide <=> ADP + Orthophosphate + 5'-Phosphoribosyl-N-formylglycinamide (R06974, EC 6.3.1.21). Catalysed by phosphoribosylglycinamide formyltransferase 2: purT (L8T27_009425).
* meso-2,3-Butanediol <=> (R)-Acetoin. meso-2,3-Butanediol + NAD+ <=> (R)-Acetoin + NADH + H+ (R10505, EC 1.1.1.-). Catalysed by meso-butanediol dehydrogenase / (S,S)-butanediol dehydrogenase / diacetyl reductase: L8T27_005910.
* Links Sinigrin and Sinigrin-6-phosphate. Sinigrin + Protein N(pi)-phospho-L-histidine <=> Sinigrin-6-phosphate + Protein histidine (R13791, EC 2.7.1.-). Catalysed by beta-glucoside PTS system EIICBA component: L8T27_026490.
* UDP-glucose <=> D-Glucose 1-phosphate. UTP + D-Glucose 1-phosphate <=> Diphosphate + UDP-glucose (R00289, EC 2.7.7.9). Catalysed by UTP--glucose-1-phosphate uridylyltransferase: galU (L8T27_016975), galU (L8T27_017015), galU (L8T27_017665).
* D-Fructose <=> D-Fructose 6-phosphate. ATP + D-Fructose <=> ADP + D-Fructose 6-phosphate (R00760, EC 2.7.1.4). Catalysed by fructokinase: L8T27_015990.
* Sucrose <=> D-Fructose. Sucrose + H2O <=> D-Fructose + D-Glucose (R00801, EC 3.2.1.26). Catalysed by beta-fructofuranosidase: L8T27_016315.
* Enzyme N6-(dihydrolipoyl)lysine + NAD+ <=> Enzyme N6-(lipoyl)lysine + NADH + H+ (R07618, EC 1.8.1.4). Catalysed by dihydrolipoyl dehydrogenase: lpdA.
* Sinigrin-6-phosphate + H2O <=> Allyl isothiocyanate + Sulfate + D-Glucose 6-phosphate (R13792, EC 3.2.1.86). Catalysed by 6-phospho-beta-glucosidase: L8T27_005000, L8T27_019920, L8T27_022805, L8T27_023625.

[Other genes on the map]
* plsX (L8T27_006930): phosphate acyltransferase [K03621; EC 2.3.1.274]

[Modules complete in this genome]
* Valine/isoleucine biosynthesis, pyruvate => valine / 2-oxobutanoate => isoleucine (M00019)
* Cysteine biosynthesis, serine => cysteine (M00021)
* Shikimate pathway, phosphoenolpyruvate + erythrose-4P => chorismate (M00022)
* Tryptophan biosynthesis, chorismate => tryptophan (M00023)
* Histidine biosynthesis, PRPP => histidine (M00026)
* Menaquinone biosynthesis, chorismate (+ polyprenyl-PP) => menaquinol (M00116)
* Pantothenate biosynthesis, valine/L-aspartate => pantothenate (M00119)
* C5 isoprenoid biosynthesis, non-mevalonate pathway (M00096)
* Leucine biosynthesis, 2-oxoisovalerate => 2-oxoisocaproate (M00432)
